anteiso-branched-chain fatty acid biosynthesis in an organism or community that the file does not name
Subsystem of bin1 (pavan-kumar-s/community_modelling), a genome-scale metabolic model of an organism or community that the file does not name. It holds 71 reactions and 18 genes.

reaction | equation | compartment | EC | gene rule | PMID
rxn00806_c0: L-Leucine:2-oxoglutarate aminotransferase | 2-Oxoglutarate + L-Leucine <-> L-Glutamate + 4MOP | cytosol | 2.6.1.42 | NODE_2_486293_485130 or NODE_32_5640_6524 | -
rxn00903_c0: L-Valine:2-oxoglutarate aminotransferase | 2-Oxoglutarate + L-Valine <-> L-Glutamate + 3-Methyl-2-oxobutanoate | cytosol | 2.6.1.42 | NODE_2_486293_485130 or NODE_32_5640_6524 | -
rxn01575_c0: L-Isoleucine:2-oxoglutarate aminotransferase | 2-Oxoglutarate + L-Isoleucine <-> L-Glutamate + 3MOP | cytosol | 2.6.1.42 | NODE_2_486293_485130 or NODE_32_5640_6524 | -
rxn02269_c0: (S)-3-methyl-2-oxopentanoate:NAD+ 2-oxidoreductase (CoA-methylbutanoylating) | NAD + CoA + 3MOP -> CO2 + NADH + 2-Methylbutyryl-CoA | cytosol | 1.2.1.25 | NODE_3_504159_505349 and (NODE_5_290439_291812 or NODE_8_128716_127367) | -
rxn00899_c0: 3-methyl-2-oxobutanoate:NAD+ oxidoreductase (CoA-mehtylpropanoylating) | NAD + CoA + 3-Methyl-2-oxobutanoate -> CO2 + NADH + Isobutyryl-CoA | cytosol | 1.2.1.25 | NODE_3_504159_505349 and (NODE_5_290439_291812 or NODE_8_128716_127367) | -
rxn01207_c0: 4-methyl-2-oxopentanoate:NAD+ oxidoreductase (CoA-mehtylpropanoylating) | NAD + CoA + 4MOP -> CO2 + NADH + Isovaleryl-CoA | cytosol | 1.2.1.25 | NODE_3_504159_505349 and (NODE_5_290439_291812 or NODE_8_128716_127367) | -
rxn05324_c0: Dodecanoyl-[acyl-carrier protein]:malonyl-CoA C-acyltransferase(decarboxylating, oxoacyl- and enoyl-reducing) | H+ + NADH + (2E)-Dodecenoyl-[acp] -> NAD + Dodecanoyl-ACP | cytosol | 2.3.1.86 | NODE_1_484047_485702 or NODE_22_71710_70094 or NODE_1_681419_680643 | -
rxn05345_c0: dodecanoyl-[acyl-carrier-protein]:malonyl-[acyl-carrier-protein] C-acyltransferase (decarboxylating) | H+ + Dodecanoyl-ACP + Malonyl-acyl-carrierprotein- -> CO2 + 3-oxotetradecanoyl-acp + ACP | cytosol | 2.3.1.86 | NODE_1_484047_485702 or NODE_22_71710_70094 or NODE_1_39368_40531 or NODE_22_102612_101662 or NODE_22_99431_98193 or NODE_3_166320_167504 or NODE_8_158407_157193 | -
rxn05342_c0: (3R)-3-Hydroxytetradecanoyl-[acyl-carrier-protein]:NADP+ oxidoreductase | NADP + HMA <-> H+ + NADPH + 3-oxotetradecanoyl-acp | cytosol | 2.3.1.86 | NODE_1_484047_485702 or NODE_22_71710_70094 or NODE_22_100701_99970 | -
rxn06556_c0: Dodecanoyl-[acyl-carrier-protein] hydrolase | H2O + Dodecanoyl-ACP -> H+ + ACP + ddca | cytosol | 3.1.2.14 | NODE_3_259045_258422 or NODE_3_253142_250644 | -
rxn05329_c0: (3R)-3-Hydroxybutanoyl-[acyl-carrier-protein] hydro-lyase | (R)-3-Hydroxybutanoyl-[acyl-carrier protein] -> H2O + But-2-enoyl-[acyl-carrier protein] | cytosol | 4.2.1.59, 4.2.1.58, 4.2.1.60, 4.2.1.61 | NODE_12_242653_242138 or NODE_5_361270_361710 | -
rxn05322_c0: Butyryl-[acyl-carrier protein]:malonyl-CoA C-acyltransferase(decarboxylating, oxoacyl- and enoyl-reducing) | H+ + NADH + But-2-enoyl-[acyl-carrier protein] -> NAD + Butyryl-ACP | cytosol | 2.3.1.86 | NODE_1_484047_485702 or NODE_22_71710_70094 or NODE_1_681419_680643 | -
rxn05346_c0: butyryl-[acyl-carrier protein]:malonyl-[acyl-carrier-protein] C-acyltransferase (decarboxylating) | H+ + Butyryl-ACP + Malonyl-acyl-carrierprotein- -> CO2 + 3-Oxohexanoyl-[acp] + ACP | cytosol | 2.3.1.86 | NODE_1_484047_485702 or NODE_22_71710_70094 or NODE_1_39368_40531 or NODE_22_102612_101662 or NODE_22_99431_98193 or NODE_3_166320_167504 or NODE_8_158407_157193 | -
rxn05337_c0: (3R)-3-Hydroxyhexanoyl-[acyl-carrier-protein]:NADP+ oxidoreductase | NADP + D-3-Hydroxyhexanoyl-[acp] <-> H+ + NADPH + 3-Oxohexanoyl-[acp] | cytosol | 2.3.1.86 | NODE_1_484047_485702 or NODE_22_71710_70094 or NODE_22_100701_99970 | -
rxn05353_c0: Butyryl-[acyl-carrier protein]:malonyl-CoA C-acyltransferase(decarboxylating, oxoacyl- and enoyl-reducing and thioester-hydrolysing) | H+ + NADPH + But-2-enoyl-[acyl-carrier protein] -> NADP + Butyryl-ACP | cytosol | 1.3.1.39, 1.3.1.10 | NODE_1_681419_680643 | -
rxn07981_c0: 3-hydroxyacyl-[acyl-carrier-protein] dehydratase (n-C4:0) | (R)-3-Hydroxyacyl-[acyl-carrier protein] <-> H2O + But-2-enoyl-[acyl-carrier protein] | cytosol | 4.2.1.59, 4.2.1.58, 4.2.1.60, 4.2.1.61 | NODE_12_242653_242138 or NODE_5_361270_361710 | -
rxn05330_c0: (3R)-3-Hydroxybutanoyl-[acyl-carrier-protein] hydro-lyase | D-3-Hydroxyhexanoyl-[acp] <-> H2O + (2E)-Hexenoyl-[acp] | cytosol | 2.3.1.86 | NODE_1_484047_485702 or NODE_22_71710_70094 or NODE_12_242653_242138 or NODE_5_361270_361710 | -
rxn05326_c0: Hexanoyl-[acyl-carrier protein]:malonyl-CoA C-acyltransferase(decarboxylating, oxoacyl- and enoyl-reducing) | H+ + NADH + (2E)-Hexenoyl-[acp] -> NAD + Hexanoyl-ACP | cytosol | 2.3.1.86 | NODE_1_484047_485702 or NODE_22_71710_70094 or NODE_1_681419_680643 | -
rxn05350_c0: hexanoyl-[acyl-carrier protein]:malonyl-[acyl-carrier-protein] C-acyltransferase (decarboxylating) | H+ + Hexanoyl-ACP + Malonyl-acyl-carrierprotein- -> CO2 + 3-oxooctanoyl-acp + ACP | cytosol | 2.3.1.86 | NODE_1_484047_485702 or NODE_22_71710_70094 or NODE_1_39368_40531 or NODE_22_102612_101662 or NODE_22_99431_98193 or NODE_3_166320_167504 or NODE_8_158407_157193 | -
rxn05341_c0: (3R)-3-Hydroxyoctanoyl-[acyl-carrier-protein]:NADP+ oxidoreductase | NADP + (R)-3-Hydroxyoctanoyl-[acyl-carrier protein] <-> H+ + NADPH + 3-oxooctanoyl-acp | cytosol | 2.3.1.86 | NODE_1_484047_485702 or NODE_22_71710_70094 or NODE_22_100701_99970 | -
rxn05357_c0: Hexanoyl-[acyl-carrier protein]:oxoacyl- and enoyl-reducing and thioester-hydrolysing) | H+ + NADPH + (2E)-Hexenoyl-[acp] -> NADP + Hexanoyl-ACP | cytosol | 2.3.1.86, 2.3.1.85 | NODE_1_484047_485702 or NODE_22_71710_70094 or NODE_1_681419_680643 | -
rxn05332_c0: (3R)-3-Hydroxypalmitoyl-[acyl-carrier-protein] hydro-lyase | R-3-hydroxypalmitoyl-acyl-carrierprotein- <-> H2O + (2E)-Hexadecenoyl-[acp] | cytosol | 2.3.1.86 | NODE_1_484047_485702 or NODE_22_71710_70094 or NODE_12_242653_242138 or NODE_5_361270_361710 | -
rxn05328_c0: Hexadecanoyl-[acyl-carrier protein]:malonyl-CoA C-acyltransferase(decarboxylating, oxoacyl- and enoyl-reducing) | H+ + NADH + (2E)-Hexadecenoyl-[acp] -> NAD + hexadecanoyl-acp | cytosol | 2.3.1.86 | NODE_1_484047_485702 or NODE_22_71710_70094 or NODE_1_681419_680643 | -
rxn05354_c0: Hexadecanoyl-[acyl-carrier protein:malonyl-CoA C-acyltransferase(decarboxylating, oxoacyl- and enoyl-reducing and thioester-hydrolysing) | H+ + NADPH + (2E)-Hexadecenoyl-[acp] -> NADP + hexadecanoyl-acp | cytosol | 2.3.1.86, 2.3.1.85 | NODE_1_484047_485702 or NODE_22_71710_70094 or NODE_1_681419_680643 | -
rxn08392_c0: trans hexadecenoyl-[acp] reductase | H+ + NADH + (2E)-Hexadecenoyl-[acp] -> NAD + Palmitoyl-ACP | cytosol | 1.3.1.9 | NODE_1_681419_680643 | -
rxn08393_c0: trans hexadecenoyl-[acp] reductase (NADPH, B-specific) | H+ + NADPH + (2E)-Hexadecenoyl-[acp] <-> NADP + Palmitoyl-ACP | cytosol | 1.3.1.10, 1.3.1.104, 1.3.1.39 | NODE_1_681419_680643 | -
rxn05334_c0: (3R)-3-Hydroxybutanoyl-[acyl-carrier-protein] hydro-lyase | (R)-3-Hydroxyoctanoyl-[acyl-carrier protein] -> H2O + (2E)-Octenoyl-[acp] | cytosol | 2.3.1.86 | NODE_1_484047_485702 or NODE_22_71710_70094 or NODE_12_242653_242138 or NODE_5_361270_361710 | -
rxn05325_c0: Octanoyl-[acyl-carrier protein]:malonyl-CoA C-acyltransferase(decarboxylating, oxoacyl- and enoyl-reducing) | H+ + NADH + (2E)-Octenoyl-[acp] -> NAD + Octanoyl-ACP | cytosol | 2.3.1.86 | NODE_1_484047_485702 or NODE_22_71710_70094 or NODE_1_681419_680643 | -
rxn05343_c0: Octanoyl-[acyl-carrier protein]:malonyl-[acyl-carrier-protein] C-acyltransferase (decarboxylating) | H+ + Octanoyl-ACP + Malonyl-acyl-carrierprotein- -> CO2 + 3-oxodecanoyl-acp + ACP | cytosol | 2.3.1.86 | NODE_1_484047_485702 or NODE_22_71710_70094 or NODE_1_39368_40531 or NODE_22_102612_101662 or NODE_22_99431_98193 or NODE_3_166320_167504 or NODE_8_158407_157193 | -
rxn05338_c0: (3R)-3-Hydroxydecanoyl-[acyl-carrier-protein]:NADP+ oxidoreductase | H+ + NADPH + 3-oxodecanoyl-acp -> NADP + (R)-3-Hydroxydecanoyl-[acyl-carrier protein] | cytosol | 2.3.1.86 | NODE_1_484047_485702 or NODE_22_71710_70094 or NODE_22_100701_99970 | -
rxn05333_c0: (3R)-3-Hydroxybutanoyl-[acyl-carrier-protein] hydro-lyase | (R)-3-Hydroxydecanoyl-[acyl-carrier protein] <-> H2O + (2E)-Decenoyl-[acp] | cytosol | 2.3.1.86 | NODE_1_484047_485702 or NODE_22_71710_70094 or NODE_12_242653_242138 or NODE_5_361270_361710 | -
rxn05327_c0: Decanoyl-[acyl-carrier protein]:malonyl-CoA C-acyltransferase(decarboxylating, oxoacyl- and enoyl-reducing) | H+ + NADH + (2E)-Decenoyl-[acp] -> NAD + Decanoyl-ACP | cytosol | 2.3.1.86 | NODE_1_484047_485702 or NODE_22_71710_70094 or NODE_1_681419_680643 | -
rxn05348_c0: Decanoyl-[acyl-carrier protein]:malonyl-[acyl-carrier-protein] C-acyltransferase (decarboxylating) | H+ + Decanoyl-ACP + Malonyl-acyl-carrierprotein- -> CO2 + 3-oxododecanoyl-acp + ACP | cytosol | 2.3.1.86 | NODE_1_484047_485702 or NODE_22_71710_70094 or NODE_1_39368_40531 or NODE_22_102612_101662 or NODE_22_99431_98193 or NODE_3_166320_167504 or NODE_8_158407_157193 | -
rxn05340_c0: (3R)-3-Hydroxydodecanoyl-[acyl-carrier-protein]:NADP+ oxidoreductase | NADP + D-3-Hydroxydodecanoyl-[acp] <-> H+ + NADPH + 3-oxododecanoyl-acp | cytosol | 2.3.1.86 | NODE_1_484047_485702 or NODE_22_71710_70094 or NODE_22_100701_99970 | -
rxn08433_c0: fatty-acyl-ACP hydrolase | H2O + Decanoyl-ACP -> H+ + ACP + Decanoate | cytosol | 3.1.2.14 | NODE_3_259045_258422 | -
rxn05356_c0: Decanoyl-[acyl-carrier protein]:malonyl-CoA C-acyltransferase(decarboxylating, oxoacyl- and enoyl-reducing and thioester-hydrolysing) | H+ + NADPH + (2E)-Decenoyl-[acp] -> NADP + Decanoyl-ACP | cytosol | 2.3.1.86, 2.3.1.85 | NODE_1_484047_485702 or NODE_22_71710_70094 or NODE_1_681419_680643 | -
rxn08438_c0: fatty-acyl-ACP hydrolase | H2O + Octanoyl-ACP -> H+ + ACP + octanoate | cytosol | 3.1.2.14 | NODE_3_259045_258422 | -
rxn05352_c0: Octanoyl-[acyl-carrier protein]:malonyl-CoA C-acyltransferase(decarboxylating, oxoacyl- and enoyl-reducing and thioester-hydrolysing) | H+ + NADPH + (2E)-Octenoyl-[acp] -> NADP + Octanoyl-ACP | cytosol | 2.3.1.86, 2.3.1.85 | NODE_1_484047_485702 or NODE_22_71710_70094 or NODE_1_681419_680643 | -
rxn05335_c0: (3R)-3-Hydroxypalmitoyl-[acyl-carrier-protein] hydro-lyase | HMA <-> H2O + (2E)-Tetradecenoyl-[acp] | cytosol | 2.3.1.86 | NODE_1_484047_485702 or NODE_22_71710_70094 or NODE_12_242653_242138 or NODE_5_361270_361710 | -
rxn05323_c0: Tetradecanoyl-[acyl-carrier protein]:malonyl-CoA C-acyltransferase(decarboxylating, oxoacyl- and enoyl-reducing) | H+ + NADH + (2E)-Tetradecenoyl-[acp] -> NAD + Myristoyl-ACP | cytosol | 2.3.1.86 | NODE_1_484047_485702 or NODE_22_71710_70094 or NODE_1_681419_680643 | -
rxn05344_c0: Tetradecanoyl-[acyl-carrier protein]:malonyl-[acyl-carrier-protein] C-acyltransferase (decarboxylating) | H+ + Myristoyl-ACP + Malonyl-acyl-carrierprotein- -> CO2 + 3-oxohexadecanoyl-acp + ACP | cytosol | 2.3.1.86 | NODE_1_484047_485702 or NODE_22_71710_70094 or NODE_1_39368_40531 or NODE_22_102612_101662 or NODE_22_99431_98193 or NODE_3_166320_167504 or NODE_8_158407_157193 | -
rxn05336_c0: (3R)-3-Hydroxypalmitoyl-[acyl-carrier-protein]:NADP+ oxidoreductase | NADP + R-3-hydroxypalmitoyl-acyl-carrierprotein- <-> H+ + NADPH + 3-oxohexadecanoyl-acp | cytosol | 2.3.1.86 | NODE_1_484047_485702 or NODE_22_71710_70094 or NODE_22_100701_99970 | -
rxn08434_c0: fatty-acyl-ACP hydrolase | H2O + Myristoyl-ACP -> H+ + ACP + Myristic acid | cytosol | 3.1.2.14 | NODE_3_259045_258422 | -
rxn05351_c0: Tetradecanoyl-[acyl-carrier protein]:malonyl-CoA C-acyltransferase(decarboxylating, oxoacyl- and enoyl-reducing and thioester-hydrolysing) | H+ + NADPH + (2E)-Tetradecenoyl-[acp] -> NADP + Myristoyl-ACP | cytosol | 2.3.1.86, 2.3.1.85 | NODE_1_484047_485702 or NODE_22_71710_70094 or NODE_1_681419_680643 | -
rxn05339_c0: (3R)-3-Hydroxybutanoyl-[acyl-carrier protein]:NADP+ oxidoreductase | NADP + (R)-3-Hydroxybutanoyl-[acyl-carrier protein] <-> H+ + NADPH + Acetoacetyl-ACP | cytosol | 2.3.1.86 | NODE_1_484047_485702 or NODE_22_71710_70094 or NODE_22_100701_99970 | -
rxn05347_c0: Acyl-[acyl-carrier-protein]:malonyl-[acyl-carrier-protein] C-acyltransferase (decarboxylating) | H+ + Malonyl-acyl-carrierprotein- + Acetyl-ACP -> CO2 + Acetoacetyl-ACP + ACP | cytosol | 2.3.1.86 | NODE_1_484047_485702 or NODE_22_71710_70094 or NODE_1_39368_40531 or NODE_22_102612_101662 or NODE_22_99431_98193 or NODE_3_166320_167504 or NODE_8_158407_157193 | -
rxn05355_c0: Dodecanoyl-[acyl-carrier protein]: malonyl-CoA C-acyltransferase(decarboxylating, oxoacyl- and enoyl-reducing and thioester-hydrolysing) | H+ + NADPH + (2E)-Dodecenoyl-[acp] -> NADP + Dodecanoyl-ACP | cytosol | 2.3.1.86, 2.3.1.85 | NODE_1_484047_485702 or NODE_22_71710_70094 or NODE_1_681419_680643 | -
rxn05994_c0: acyl-[acyl-carrier-protein]:NAD+ oxidoreductase | H+ + NADH + trans-2,3-Dehydroacyl-[acyl-carrier protein] -> NAD + Acyl-[acyl-carrier protein] | cytosol | 1.3.1.9 | NODE_1_681419_680643 | -
rxn05995_c0: Acyl-[acyl-carrier protein]:NADP+ oxidoreductase (A-specific) | H+ + NADPH + trans-2,3-Dehydroacyl-[acyl-carrier protein] -> NADP + Acyl-[acyl-carrier protein] | cytosol | 1.3.1.10, 1.3.1.104, 1.3.1.39 | NODE_1_681419_680643 | -
rxn06698_c0: (3R)-3-Hydroxypalmitoyl-[acyl-carrier protein] hydro-lyase | R-3-hydroxypalmitoyl-acyl-carrierprotein- <-> H2O + 2-Hexadecenoyl-[acyl-carrier protein] | cytosol | 4.2.1.59, 4.2.1.58, 4.2.1.60, 4.2.1.61 | NODE_12_242653_242138 or NODE_5_361270_361710 | -
rxn07579_c0: rxn07579 | H+ + NADH + (2E)-Octadecenoyl-[acp] -> NAD + Stearoyl-[acyl-carrier protein] | cytosol | 1.3.1.9 | NODE_1_681419_680643 | -
rxn34724_c0: RXN-9548 | H2O + Stearoyl-[acyl-carrier protein] -> H+ + ACP + ocdca | cytosol | 3.1.2.14 | NODE_3_259045_258422 | -
rxn07987_c0: 3-oxoacyl-[acyl-carrier-protein] reductase (n-C12:1) | H+ + NADPH + 3-oxo-cis-dodec-5-enoyl-[acyl-carrier protein] <-> NADP + (R)-3-hydroxy-cis-dodec-5-enoyl-[acyl-carrier protein] | cytosol | 1.1.1.100 | NODE_22_100701_99970 | -
rxn07976_c0: 3-hydroxyacyl-[acyl-carrier-protein] dehydratase (n-C12:1) | (R)-3-hydroxy-cis-dodec-5-enoyl-[acyl-carrier protein] -> H2O + trans-3-cis-5-dodecenoyl-[acyl-carrier protein] | cytosol | 4.2.1.59, 4.2.1.58, 4.2.1.60, 4.2.1.61 | NODE_12_242653_242138 or NODE_5_361270_361710 | -
rxn08386_c0: enoyl-[acyl-carrier-protein] reductase (NADH) (n-C12:1) | H+ + NADH + trans-3-cis-5-dodecenoyl-[acyl-carrier protein] <-> NAD + cis-dodec-5-enoyl-[acyl-carrier protein] | cytosol | 1.3.1.9 | NODE_1_681419_680643 | -
rxn08387_c0: enoyl-[acyl-carrier-protein] reductase (NADPH) (n-C12:1) | H+ + NADPH + trans-3-cis-5-dodecenoyl-[acyl-carrier protein] <-> NADP + cis-dodec-5-enoyl-[acyl-carrier protein] | cytosol | 1.3.1.39, 1.3.1.10 | NODE_1_681419_680643 | -
rxn07989_c0: 3-oxoacyl-[acyl-carrier-protein] reductase (n-C14:1) | H+ + NADPH + 3-oxo-cis-myristol-7-eoyl-[acyl-carrier protein] <-> NADP + (R)-3-hydroxy-cis-myristol-7-eoyl-[acyl-carrier protein] | cytosol | 1.1.1.100 | NODE_22_100701_99970 | -
rxn07977_c0: 3-hydroxyacyl-[acyl-carrier-protein] dehydratase (n-C14:1) | (R)-3-hydroxy-cis-myristol-7-eoyl-[acyl-carrier protein] -> H2O + trans-3-cis-7-myristoleoyl-[acyl-carrier protein] | cytosol | 4.2.1.59, 4.2.1.58, 4.2.1.60, 4.2.1.61 | NODE_12_242653_242138 or NODE_5_361270_361710 | -
rxn08390_c0: enoyl-[acyl-carrier-protein] reductase (NADH) (n-C14:1) | H+ + NADH + trans-3-cis-7-myristoleoyl-[acyl-carrier protein] <-> NAD + Tetradecenoyl-ACP | cytosol | 1.3.1.9 | NODE_1_681419_680643 | -
rxn08391_c0: enoyl-[acyl-carrier-protein] reductase (NADPH) (n-C14:1) | H+ + NADPH + trans-3-cis-7-myristoleoyl-[acyl-carrier protein] <-> NADP + Tetradecenoyl-ACP | cytosol | 1.3.1.39, 1.3.1.10 | NODE_1_681419_680643 | -
rxn07991_c0: 3-oxoacyl-[acyl-carrier-protein] reductase (n-C16:1) | H+ + NADPH + 3-oxo-cis-palm-9-eoyl-[acyl-carrier protein] <-> NADP + (R)-3-hydroxy-cis-palm-9-eoyl-[acyl-carrier protein] | cytosol | 1.1.1.100 | NODE_22_100701_99970 | -
rxn07978_c0: 3-hydroxyacyl-[acyl-carrier-protein] dehydratase (n-C16:1) | (R)-3-hydroxy-cis-palm-9-eoyl-[acyl-carrier protein] -> H2O + trans-3-cis-9-palmitoleoyl-[acyl-carrier protein] | cytosol | 4.2.1.59, 4.2.1.58, 4.2.1.60, 4.2.1.61 | NODE_12_242653_242138 or NODE_5_361270_361710 | -
rxn08394_c0: enoyl-[acyl-carrier-protein] reductase (NADH) (n-C16:1) | H+ + NADH + trans-3-cis-9-palmitoleoyl-[acyl-carrier protein] <-> NAD + Hexadecenoyl-ACP | cytosol | 1.3.1.9 | NODE_1_681419_680643 | -
rxn08395_c0: enoyl-[acyl-carrier-protein] reductase (NADPH) (n-C16:1) | H+ + NADPH + trans-3-cis-9-palmitoleoyl-[acyl-carrier protein] <-> NADP + Hexadecenoyl-ACP | cytosol | 1.3.1.39, 1.3.1.10 | NODE_1_681419_680643 | -
rxn07992_c0: 3-oxoacyl-[acyl-carrier-protein] reductase (n-C18:0) | H+ + NADPH + 3-Oxooctadecanoyl-[acyl-carrier protein] <-> NADP + R-3-Hydroxyoctadecanoyl-acyl-carrierprotein- | cytosol | 1.1.1.100 | NODE_22_100701_99970 | -
rxn07979_c0: 3-hydroxyacyl-[acyl-carrier-protein] dehydratase (n-C18:0) | R-3-Hydroxyoctadecanoyl-acyl-carrierprotein- -> H2O + trans-octadec-2-enoyl-[acyl-carrier protein] | cytosol | 4.2.1.59, 4.2.1.58, 4.2.1.60, 4.2.1.61 | NODE_12_242653_242138 or NODE_5_361270_361710 | -
rxn07993_c0: 3-oxoacyl-[acyl-carrier-protein] reductase (n-C18:1) | H+ + NADPH + 3-oxo-cis-vacc-11-enoyl-[acyl-carrier protein] <-> NADP + (R)-3-hydroxy-cis-vacc-11-enoyl-[acyl-carrier protein] | cytosol | 1.1.1.100 | NODE_22_100701_99970 | -
rxn07980_c0: 3-hydroxyacyl-[acyl-carrier-protein] dehydratase (n-C18:1) | (R)-3-hydroxy-cis-vacc-11-enoyl-[acyl-carrier protein] -> H2O + trans-3-cis-11-vacceoyl-[acyl-carrier protein] | cytosol | 4.2.1.59, 4.2.1.58, 4.2.1.60, 4.2.1.61 | NODE_12_242653_242138 or NODE_5_361270_361710 | -
rxn08398_c0: enoyl-[acyl-carrier-protein] reductase (NADH) (n-C18:1) | H+ + NADH + trans-3-cis-11-vacceoyl-[acyl-carrier protein] <-> NAD + Octadecenoyl-ACP | cytosol | 1.3.1.9 | NODE_1_681419_680643 | -
rxn08399_c0: enoyl-[acyl-carrier-protein] reductase (NADPH) (n-C18:1) | H+ + NADPH + trans-3-cis-11-vacceoyl-[acyl-carrier protein] <-> NADP + Octadecenoyl-ACP | cytosol | 1.3.1.39, 1.3.1.10 | NODE_1_681419_680643 | -
rxn09456_c0: fatty-acyl-ACP hydrolase | H2O + Octadecanoyl-ACP -> H+ + ACP + ocdca | cytosol | 3.1.2.14 | NODE_3_259045_258422 | -